# De Novo Triacylglycerol Biosynthesis TG(16:1(9Z)/20:3(8Z,11Z,14Z)/22:1(13Z)) (SMP0089724, PW090744)

Organism: Rattus norvegicus
Category: Metabolite Pathway / Metabolic

## Summary
A triglyceride (TG, triacylglycerol, TAG, or triacylglyceride) is an ester derived from glycerol and three fatty acids. Triglycerides are the main constituents of body fat in humans and other animals, as well as vegetable fat. They are also present in the blood to enable the bidirectional transference of adipose fat and blood glucose from the liver, and are a major component of human skin oils (Wikipedia). De novo biosynthesis of triglycerides is also known as the phosphatidic acid pathway, and it is mainly associated with the liver and adipose tissue. All membrane-localized enzymes are coloured dark green in the image. First, dihydroxyacetone phosphate (or glycerone phosphate) from glycolysis is used by the cytosolic enzyme glycerol-3-phosphate dehydrogenase [NAD(+)] to synthesize sn-glycerol 3-phosphate. Second, the mitochondrial outer membrane enzyme glycerol-3-phosphate acyltransferase esterifies an acyl-group to the sn-1 position of sn-glycerol 3-phosphate to form 1-acyl-sn-glycerol 3-phosphate (lysophosphatidic acid or LPA). The next three steps are localized to the endoplasmic reticulum membrane. The enzyme 1-acyl-sn-glycerol-3-phosphate acyltransferase converts LPA into phosphatidic acid (1,2-diacyl-sn-glycerol 3-phosphate) by esterifying an acyl-group to the sn-2 position of the glycerol backbone. Next, magnesium-dependent phosphatidate phosphatase catalyzes the conversion of phosphatidic acid into diacylglycerol. Last, the enzyme diacylglycerol O-acyltransferase synthesizes triacylglycerol from diacylglycerol and a fatty acyl-CoA.

## Proteins
Glycerol-3-phosphate dehydrogenase [NAD(+)] (Gpd1l, D3ZAP9); Glycerol-3-phosphate acyltransferase 2, mitochondrial (Gpat2, D3ZI76); 1-acylglycerol-3-phosphate O-acyltransferase 1; Lipin 2; Diacylglycerol O-acyltransferase 1 (Dgat1, Q9ERM3)

## Metabolites
Coenzyme A; DG(16:1(9Z)/20:3(8Z,11Z,14Z)/0:0); Dihomo-gamma-Linolenoyl-CoA; Dihydroxyacetone phosphate; Erucoyl-CoA; Glycerol 3-phosphate; Hydrogen Ion; LPA(16:1(9Z)/0:0); NAD; NADH; PA(16:1(9Z)/20:3(8Z,11Z,14Z)); Palmitoleyl-CoA; Phosphate; TG(16:1(9Z)/20:3(8Z,11Z,14Z)/22:1(13Z)); Water

## Reactions
1. NADH + Dihydroxyacetone phosphate + Hydrogen Ion => NAD + Glycerol 3-phosphate; enzyme: Glycerol-3-phosphate dehydrogenase [NAD(+)], cytoplasmic (Gpd1l)
2. Palmitoleyl-CoA + Glycerol 3-phosphate => Coenzyme A + LPA(16:1(9Z)/0:0); enzyme: Glycerol-3-phosphate acyltransferase 2, mitochondrial (Gpat2)
3. Transport: LPA(16:1(9Z)/0:0) [Mitochondrial Outer Membrane] => LPA(16:1(9Z)/0:0) [Endoplasmic Reticulum Membrane]
4. LPA(16:1(9Z)/0:0) + Dihomo-gamma-Linolenoyl-CoA => Coenzyme A + PA(16:1(9Z)/20:3(8Z,11Z,14Z)); enzyme: 1-acylglycerol-3-phosphate O-acyltransferase 1
5. Water + PA(16:1(9Z)/20:3(8Z,11Z,14Z)) => Phosphate + DG(16:1(9Z)/20:3(8Z,11Z,14Z)/0:0); enzyme: Lipin 2
6. DG(16:1(9Z)/20:3(8Z,11Z,14Z)/0:0) + Erucoyl-CoA => Coenzyme A + TG(16:1(9Z)/20:3(8Z,11Z,14Z)/22:1(13Z)); enzyme: Diacylglycerol O-acyltransferase (Dgat1)

## Linked pathways
Glycolysis via Dihydroxyacetone phosphate

## References
PMID 15057822, PMID 22673903